One subsystem of AGORA2 Salmonella enterica subsp enterica serovar Enteritidis str SE10, a genome-scale metabolic model of Salmonella enterica subsp enterica serovar Enteritidis str SE10, version 2.01: 3 reactions and 7 genes.

- L-cysteate(1-) + H+ → CO2 + Taurine in the cytosol. 3-Sulfoalanine Carboxy-Lyase (EC 4.1.1.15, 4.1.1.29), encoded by WP_001278580.1 or WP_000978691.1.
- L-arginine + Taurine ⇌ Ornithine + Taurocyamine in the cytosol. L-arginine:taurine amidinotransferase, encoded by SEE10_RS32370 or WP_000130175.1 or SEE10_RS41325 or SEE10_RS45480.
- H2O + Hypotaurine + NAD+ ⇌ H+ + NADH + Taurine in the cytosol. Hypotaurine:NAD+ Oxidoreductase, encoded by WP_000160778.1.

Genes: WP_001278580.1, WP_000978691.1, SEE10_RS32370, WP_000130175.1, SEE10_RS41325, SEE10_RS45480, WP_000160778.1

Subsystem: Taurine and hypotaurine metabolism